A KEGG organism pathway
Organism: Hydrogenobacter thermophilus (Prokaryotes > Bacteria > Aquificota > Hydrogenobacter)
The steps and any description are KEGG's general ones. This genome's genes are matched to them by orthology.

Reaction sequence 1
Step 1: Pyruvate => (S)-2-Acetolactate. (S)-2-Acetolactate + CO2 <=> 2 Pyruvate (R00226, EC 2.2.1.6). Catalysed by acetolactate synthase I/II/III large subunit: Hydth_0635; acetolactate synthase I/III small subunit: Hydth_0636.
Step 2: (S)-2-Acetolactate <=> 3-Hydroxy-3-methyl-2-oxobutanoic acid (R05071, EC 1.1.1.86). Catalysed by ketol-acid reductoisomerase: Hydth_1618.
Step 3: 3-Hydroxy-3-methyl-2-oxobutanoic acid => (R)-2,3-Dihydroxy-3-methylbutanoate. (R)-2,3-Dihydroxy-3-methylbutanoate + NADP+ <=> 3-Hydroxy-3-methyl-2-oxobutanoic acid + NADPH + H+ (R04440, EC 1.1.1.86). Catalysed by ketol-acid reductoisomerase: Hydth_1618.
* Alternative to steps 2-3: (S)-2-Acetolactate => (R)-2,3-Dihydroxy-3-methylbutanoate. (R)-2,3-Dihydroxy-3-methylbutanoate + NADP+ <=> (S)-2-Acetolactate + NADPH + H+ (R04439, EC 1.1.1.86). Catalysed by ketol-acid reductoisomerase: Hydth_1618.
Step 4: (R)-2,3-Dihydroxy-3-methylbutanoate => 3-Methyl-2-oxobutanoic acid. (R)-2,3-Dihydroxy-3-methylbutanoate <=> 3-Methyl-2-oxobutanoic acid + H2O (R04441, EC 4.2.1.9). Catalysed by dihydroxy-acid dehydratase: Hydth_0099.
Step 5: 3-Methyl-2-oxobutanoic acid <=> L-Valine. L-Valine + 2-Oxoglutarate <=> 3-Methyl-2-oxobutanoic acid + L-Glutamate (R01214, EC 2.6.1.42). Catalysed by branched-chain amino acid aminotransferase: Hydth_0233.
Step 6: New starting compound: 2-Oxobutanoate => (S)-2-Aceto-2-hydroxybutanoate. Pyruvate + 2-Oxobutanoate <=> (S)-2-Aceto-2-hydroxybutanoate + CO2 (R08648, EC 2.2.1.6). Catalysed by acetolactate synthase I/II/III large subunit: Hydth_0635; acetolactate synthase I/III small subunit: Hydth_0636.
Step 7: (S)-2-Aceto-2-hydroxybutanoate <=> (R)-3-Hydroxy-3-methyl-2-oxopentanoate (R05069, EC 1.1.1.86). Catalysed by ketol-acid reductoisomerase: Hydth_1618.
Step 8: (R)-3-Hydroxy-3-methyl-2-oxopentanoate => (R)-2,3-Dihydroxy-3-methylpentanoate. (R)-2,3-Dihydroxy-3-methylpentanoate + NADP+ <=> (R)-3-Hydroxy-3-methyl-2-oxopentanoate + NADPH + H+ (R05068, EC 1.1.1.86). Catalysed by ketol-acid reductoisomerase: Hydth_1618.
Step 9: (R)-2,3-Dihydroxy-3-methylpentanoate => (S)-3-Methyl-2-oxopentanoic acid. (R)-2,3-Dihydroxy-3-methylpentanoate <=> (S)-3-Methyl-2-oxopentanoic acid + H2O (R05070, EC 4.2.1.9). Catalysed by dihydroxy-acid dehydratase: Hydth_0099.
Step 10: (S)-3-Methyl-2-oxopentanoic acid <=> L-Isoleucine. L-Isoleucine + 2-Oxoglutarate <=> (S)-3-Methyl-2-oxopentanoic acid + L-Glutamate (R02199, EC 2.6.1.42). Catalysed by branched-chain amino acid aminotransferase: Hydth_0233.

Reaction sequence 2
Step 1: L-Glutamate => N-Acetyl-L-glutamate. Acetyl-CoA + L-Glutamate <=> CoA + N-Acetyl-L-glutamate (R00259, EC 2.3.1.1). Catalysed by amino-acid N-acetyltransferase: Hydth_0374; glutamate N-acetyltransferase / amino-acid N-acetyltransferase: Hydth_0828.
Step 2: N-Acetyl-L-glutamate => N-Acetyl-L-glutamate 5-phosphate. ATP + N-Acetyl-L-glutamate <=> ADP + N-Acetyl-L-glutamate 5-phosphate (R02649, EC 2.7.2.8). Catalysed by acetylglutamate kinase: Hydth_0293.
Step 3: N-Acetyl-L-glutamate 5-phosphate => N-Acetyl-L-glutamate 5-semialdehyde. N-Acetyl-L-glutamate 5-semialdehyde + Orthophosphate + NADP+ <=> N-Acetyl-L-glutamate 5-phosphate + NADPH + H+ (R03443, EC 1.2.1.38). Catalysed by N-acetyl-gamma-glutamyl-phosphate reductase: Hydth_0574.
Step 4: N-Acetyl-L-glutamate 5-semialdehyde => N-Acetylornithine. N-Acetylornithine + 2-Oxoglutarate <=> N-Acetyl-L-glutamate 5-semialdehyde + L-Glutamate (R02283, EC 2.6.1.11). Catalysed by acetylornithine/N-succinyldiaminopimelate aminotransferase: Hydth_0423.
Step 5: N-Acetylornithine => L-Ornithine. N-Acetylornithine + L-Glutamate <=> L-Ornithine + N-Acetyl-L-glutamate (R02282, EC 2.3.1.35). Catalysed by glutamate N-acetyltransferase / amino-acid N-acetyltransferase: Hydth_0828.

Reaction sequence 3
Step 1: 3-Methyl-2-oxobutanoic acid + Acetyl-CoA => alpha-Isopropylmalate. alpha-Isopropylmalate + CoA <=> Acetyl-CoA + 3-Methyl-2-oxobutanoic acid + H2O (R01213, EC 2.3.3.13). Catalysed by 2-isopropylmalate synthase: Hydth_0813, Hydth_1352.
Step 2: alpha-Isopropylmalate => (2R,3S)-3-Isopropylmalate. alpha-Isopropylmalate <=> 2-Isopropylmaleate + H2O (R03968, EC 4.2.1.33). Catalysed by 3-isopropylmalate/(R)-2-methylmalate dehydratase large subunit: Hydth_1884; 3-isopropylmalate/(R)-2-methylmalate dehydratase small subunit: Hydth_0689. Then: (2R,3S)-3-Isopropylmalate <=> 2-Isopropylmaleate + H2O (R04001, EC 4.2.1.33). Catalysed by 3-isopropylmalate/(R)-2-methylmalate dehydratase large subunit: Hydth_1884; 3-isopropylmalate/(R)-2-methylmalate dehydratase small subunit: Hydth_0689.
Step 3: (2R,3S)-3-Isopropylmalate => 4-Methyl-2-oxopentanoate. (2R,3S)-3-Isopropylmalate + NAD+ <=> (2S)-2-Isopropyl-3-oxosuccinate + NADH + H+ (R04426, EC 1.1.1.85). Catalysed by 3-isopropylmalate dehydrogenase: Hydth_1514. Then: 4-Methyl-2-oxopentanoate + CO2 <=> (2S)-2-Isopropyl-3-oxosuccinate (R01652). Non-enzymatic.

Reaction sequence 4 (genes listed for only part of it)
Step 1: Oxaloacetate + Acetyl-CoA => Citrate. Reaction R00351. No gene is listed for this step.
Step 2: Citrate => Isocitrate. Citrate <=> cis-Aconitate + H2O (R01325, EC 4.2.1.3). Catalysed by aconitate hydratase: Hydth_0755. Then: Isocitrate <=> cis-Aconitate + H2O (R01900, EC 4.2.1.3). Catalysed by aconitate hydratase: Hydth_0755. Alternatively: Citrate <=> Isocitrate (R01324, EC 4.2.1.3). Catalysed by aconitate hydratase: Hydth_0755.
Step 3: Isocitrate => 2-Oxoglutarate. Isocitrate + NADP+ <=> Oxalosuccinate + NADPH + H+ (R01899, EC 1.1.1.42). Catalysed by isocitrate dehydrogenase: Hydth_0836. Then: Oxalosuccinate <=> 2-Oxoglutarate + CO2 (R00268, EC 1.1.1.42). Catalysed by isocitrate dehydrogenase: Hydth_0836. Alternatively: Isocitrate + NADP+ <=> 2-Oxoglutarate + CO2 + NADPH + H+ (R00267, EC 1.1.1.42). Catalysed by isocitrate dehydrogenase: Hydth_0836.

Reaction sequence 5 (genes listed for only part of it)
Step 1: Pyruvate => (R)-2-Methylmalate. Reaction R07399. No gene is listed for this step.
Step 2: (R)-2-Methylmalate => 2-Methylmaleate. (R)-2-Methylmalate <=> 2-Methylmaleate + H2O (R03896, EC 4.2.1.35). Catalysed by 3-isopropylmalate/(R)-2-methylmalate dehydratase large subunit: Hydth_1884; 3-isopropylmalate/(R)-2-methylmalate dehydratase small subunit: Hydth_0689.
Step 3: 2-Methylmaleate => D-erythro-3-Methylmalate. 2-Methylmaleate + H2O <=> D-erythro-3-Methylmalate (R03898, EC 4.2.1.35). Catalysed by 3-isopropylmalate/(R)-2-methylmalate dehydratase large subunit: Hydth_1884; 3-isopropylmalate/(R)-2-methylmalate dehydratase small subunit: Hydth_0689.
Step 4: D-erythro-3-Methylmalate => 2-Oxobutanoate. 2-Oxobutanoate + CO2 + NADH + H+ <=> D-erythro-3-Methylmalate + NAD+ (R00994, EC 1.1.1.85). Catalysed by 3-isopropylmalate dehydrogenase: Hydth_1514.

Further reactions
* L-Aspartate => 4-Phospho-L-aspartate. ATP + L-Aspartate <=> ADP + 4-Phospho-L-aspartate (R00480, EC 2.7.2.4). Catalysed by aspartate kinase: Hydth_0438.
* 4-Phospho-L-aspartate => L-Aspartate 4-semialdehyde. L-Aspartate 4-semialdehyde + Orthophosphate + NADP+ <=> 4-Phospho-L-aspartate + NADPH + H+ (R02291, EC 1.2.1.11). Catalysed by aspartate-semialdehyde dehydrogenase: Hydth_0588.
* Links 2-Oxoglutarate + L-Phenylalanine and L-Glutamate + Phenylpyruvate. L-Phenylalanine + 2-Oxoglutarate <=> Phenylpyruvate + L-Glutamate (R00694, EC 2.6.1.1). Catalysed by aspartate aminotransferase: Hydth_0009.
* Links 2-Oxoglutarate + L-Tyrosine and L-Glutamate + 3-(4-Hydroxyphenyl)pyruvate. L-Tyrosine + 2-Oxoglutarate <=> 3-(4-Hydroxyphenyl)pyruvate + L-Glutamate (R00734, EC 2.6.1.1). Catalysed by aspartate aminotransferase: Hydth_0009.
* 2-Oxoglutarate => Succinyl-CoA. 2 Reduced ferredoxin + Succinyl-CoA + CO2 + 2 H+ <=> 2 Oxidized ferredoxin + 2-Oxoglutarate + CoA (R01197, EC 1.2.7.11, 1.2.7.3). Catalysed by 2-oxoglutarate/2-oxoacid ferredoxin oxidoreductase subunit alpha: Hydth_1085; 2-oxoglutarate/2-oxoacid ferredoxin oxidoreductase subunit beta: Hydth_1084.
* 2-Oxoglutarate => Succinyl-CoA. 2-Oxoglutarate + CoA + NAD+ <=> Succinyl-CoA + CO2 + NADH + H+ (R08549, EC 1.2.1.105). Catalysed by dihydrolipoyl dehydrogenase: Hydth_1201, Hydth_1484.
* 2-Oxoadipate => Glutaryl-CoA. 2-Oxoadipate + CoA + NAD+ <=> Glutaryl-CoA + CO2 + NADH + H+ (R01933, EC 1.2.1.-). Catalysed by dihydrolipoyl dehydrogenase: Hydth_1201, Hydth_1484.
* Pyruvate => Acetyl-CoA. Pyruvate + CoA + NAD+ <=> Acetyl-CoA + CO2 + NADH + H+ (R00209, EC 1.2.1.104). Catalysed by pyruvate dehydrogenase E1 component subunit alpha: Hydth_1481; pyruvate dehydrogenase E1 component subunit beta: Hydth_1482; dihydrolipoyl dehydrogenase: Hydth_1201, Hydth_1484; pyruvate dehydrogenase E2 component (dihydrolipoyllysine-residue acetyltransferase): Hydth_1483.
* Pyruvate => Acetyl-CoA. 2 Reduced ferredoxin + Acetyl-CoA + CO2 + 2 H+ <=> 2 Oxidized ferredoxin + Pyruvate + CoA (R01196, EC 1.2.7.1, 1.2.7.11). Catalysed by pyruvate ferredoxin oxidoreductase alpha subunit: Hydth_1087, Hydth_1541; pyruvate ferredoxin oxidoreductase beta subunit: Hydth_1088, Hydth_1540; pyruvate ferredoxin oxidoreductase delta subunit: Hydth_1090; pyruvate ferredoxin oxidoreductase gamma subunit: Hydth_1089, Hydth_1539; 2-oxoglutarate/2-oxoacid ferredoxin oxidoreductase subunit alpha: Hydth_1085; 2-oxoglutarate/2-oxoacid ferredoxin oxidoreductase subunit beta: Hydth_1084.
* 3-Methyl-2-oxobutanoic acid => 2-Methylpropanoyl-CoA. 3-Methyl-2-oxobutanoic acid + CoA + NAD+ <=> 2-Methylpropanoyl-CoA + CO2 + NADH + H+ (R01210, EC 1.2.1.25). Catalysed by dihydrolipoyl dehydrogenase: Hydth_1201, Hydth_1484.
* 2-Oxobutanoate => Propanoyl-CoA. 2 Oxidized ferredoxin + 2-Oxobutanoate + CoA <=> 2 Reduced ferredoxin + Propanoyl-CoA + CO2 + 2 H+ (R01199, EC 1.2.7.1). Catalysed by pyruvate ferredoxin oxidoreductase alpha subunit: Hydth_1087, Hydth_1541; pyruvate ferredoxin oxidoreductase beta subunit: Hydth_1088, Hydth_1540; pyruvate ferredoxin oxidoreductase delta subunit: Hydth_1090; pyruvate ferredoxin oxidoreductase gamma subunit: Hydth_1089, Hydth_1539.
* 2-Oxobutanoate <=> (S)-2-Aminobutanoate. (S)-2-Aminobutanoate + 2-Oxoglutarate <=> 2-Oxobutanoate + L-Glutamate (R10991, EC 2.6.1.42). Catalysed by branched-chain amino acid aminotransferase: Hydth_0233.
* (S)-3-Methyl-2-oxopentanoic acid => (S)-2-Methylbutanoyl-CoA. (S)-3-Methyl-2-oxopentanoic acid + CoA + NAD+ <=> (S)-2-Methylbutanoyl-CoA + CO2 + NADH + H+ (R03171, EC 1.2.1.25). Catalysed by dihydrolipoyl dehydrogenase: Hydth_1201, Hydth_1484.
* Oxaloacetate <=> L-Aspartate. L-Aspartate + 2-Oxoglutarate <=> Oxaloacetate + L-Glutamate (R00355, EC 2.6.1.1). Catalysed by aspartate aminotransferase: Hydth_0009.
* alpha-Isopropylmalate => (2R,3S)-3-Isopropylmalate. (2R,3S)-3-Isopropylmalate <=> alpha-Isopropylmalate (R10170, EC 4.2.1.33). Catalysed by 3-isopropylmalate/(R)-2-methylmalate dehydratase large subunit: Hydth_1884; 3-isopropylmalate/(R)-2-methylmalate dehydratase small subunit: Hydth_0689.
* (2R,3S)-3-Isopropylmalate => 4-Methyl-2-oxopentanoate. (2R,3S)-3-Isopropylmalate + NAD+ <=> 4-Methyl-2-oxopentanoate + CO2 + NADH + H+ (R10052, EC 1.1.1.85). Catalysed by 3-isopropylmalate dehydrogenase: Hydth_1514.
* 4-Methyl-2-oxopentanoate <=> L-Leucine. L-Leucine + 2-Oxoglutarate <=> 4-Methyl-2-oxopentanoate + L-Glutamate (R01090, EC 2.6.1.42). Catalysed by branched-chain amino acid aminotransferase: Hydth_0233.
* 4-Methyl-2-oxopentanoate => 3-Methylbutanoyl-CoA. 4-Methyl-2-oxopentanoate + CoA + NAD+ <=> 3-Methylbutanoyl-CoA + CO2 + NADH + H+ (R01651, EC 1.2.1.25). Catalysed by dihydrolipoyl dehydrogenase: Hydth_1201, Hydth_1484.
* 2-(2'-Methylthio)ethylmalic acid <=> 3-(2'-Methylthio)ethylmalic acid (R08620, EC 4.2.1.170). Catalysed by 3-isopropylmalate/(R)-2-methylmalate dehydratase large subunit: Hydth_1884.
* Links 2-Oxo-5-methylthiopentanoic acid and Homomethionine. 2-Oxo-5-methylthiopentanoic acid + L-Amino acid <=> Homomethionine + 2-Oxo acid (R08622, EC 2.6.1.-). Catalysed by branched-chain amino acid aminotransferase: Hydth_0233.
* 2-(3'-Methylthio)propylmalic acid <=> 3-(3'-Methylthio)propylmalic acid (R08624, EC 4.2.1.170). Catalysed by 3-isopropylmalate/(R)-2-methylmalate dehydratase large subunit: Hydth_1884.
* Links 2-Oxo-6-methylthiohexanoic acid and Dihomomethionine. 2-Oxo-6-methylthiohexanoic acid + L-Amino acid <=> Dihomomethionine + 2-Oxo acid (R08626, EC 2.6.1.-). Catalysed by branched-chain amino acid aminotransferase: Hydth_0233.
* 2-(4'-Methylthio)butylmalic acid <=> 3-(4'-Methylthio)butylmalic acid (R08628, EC 4.2.1.170). Catalysed by 3-isopropylmalate/(R)-2-methylmalate dehydratase large subunit: Hydth_1884.
* 2-(5'-Methylthio)pentylmalic acid <=> 3-(5'-Methylthio)pentylmalic acid (R08634, EC 4.2.1.170). Catalysed by 3-isopropylmalate/(R)-2-methylmalate dehydratase large subunit: Hydth_1884.
* 2-(6'-Methylthio)hexylmalic acid <=> 3-(6'-Methylthio)hexylmalic acid (R08641, EC 4.2.1.170). Catalysed by 3-isopropylmalate/(R)-2-methylmalate dehydratase large subunit: Hydth_1884.
* 2-(7'-Methylthio)heptylmalic acid <=> 3-(7'-Methylthio)heptylmalic acid (R08645, EC 4.2.1.170). Catalysed by 3-isopropylmalate/(R)-2-methylmalate dehydratase large subunit: Hydth_1884.

Name of this pathway: 2-Oxocarboxylic acid metabolism - Hydrogenobacter thermophilus
KEGG pathway hte01210
Class: Pathway map

2-Oxocarboxylic acids, also called 2-oxo acids and alpha-keto acids, are the most elementary set of metabolites that includes pyruvate (2-oxopropanoate), 2-oxobutanoate, oxaloacetate (2-oxosuccinate) and 2-oxoglutarate. This diagram illustrates the architecture of chain extension and modification reaction modules for 2-oxocarboxylic acids. The chain extension module RM001 is a tricarboxylic pathway where acetyl-CoA derived carbon is used to extend the chain length by one. The chain modification modules RM002 (including RM032) and RM033, together with a reductive amination step (RC00006 or RC00036), generate basic and branched-chain amino acids, respectively. The modification module RM030 is used in the biosynthesis of glucosinolates, a class of plant secondary metabolites, for conversion to oxime followed by addition of thio-glucose moiety. Furthermore, the chain extension from 2-oxoadipate to 2-oxosuberate is followed by coenzyme B biosynthesis in methonogenic archaea.

Modules complete in this genome
* Valine/isoleucine biosynthesis, pyruvate => valine / 2-oxobutanoate => isoleucine (M00019)
* Ornithine biosynthesis, glutamate => ornithine (M00028)
* Leucine biosynthesis, 2-oxoisovalerate => 2-oxoisocaproate (M00432)
* Pyruvate oxidation, pyruvate => acetyl-CoA (M00307)

Related pathways
* Citrate cycle (TCA cycle); Arginine biosynthesis; Alanine, aspartate and glutamate metabolism; Glycine, serine and threonine metabolism; Cysteine and methionine metabolism; Valine, leucine and isoleucine biosynthesis; Lysine biosynthesis; Lysine degradation; Pyruvate metabolism; Propanoate metabolism; Methane metabolism
